One subsystem of AGORA2 Campylobacter jejuni subsp jejuni RB922, a genome-scale metabolic model of Campylobacter jejuni subsp jejuni RB922, version 2.01: 25 reactions and 18 genes.

1. alcophosphamide:NAD+ oxidoreductase
   Aldophosphamide + H+ + NADH ⇌ Alcophosphamide + NAD+  (cytosol)
   Genes: CJMHH2_RS00175 or WP_002864264.1

2. 2-carboxybenzaldehyde dehydrogenase
   H2O + NAD+ + o-Formylbenzoic acid ⇌ 2 H+ + NADH + Phthalate  (cytosol)
   Genes: CJMHH2_RS02720 or WP_002852931.1

3. cyclohexane-1,2-dione acylhydrolase (decyclizing)
   6-Oxohexanoate + H+ ⇌ Cyclohexan-1,2-dione + H2O  (cytosol)
   Genes: WP_019108762.1

4. cis-3-Chloro-2-propene-1-ol:NAD+ oxidoreductase
   cis-3-Chloro-2-propene-1-ol + NAD+ ⇌ cis-3-Chloroallyl aldehyde + H+ + NADH  (cytosol)
   Genes: CJMHH2_RS00175 or WP_002864264.1

5. 5,6-dihydro-5-fluorouracil amidohydrolase
   5,6-Dihydro-5-fluorouracil + H2O ⇌ alpha-Fluoro-beta-ureidopropionic acid + H+  (cytosol)
   Genes: CJMHH2_RS05610

6. 5-deoxy-5-fluorocytidine aminohydrolase
   5-Deoxy-5-fluorocytidine + H2O + H+ ⇌ 5-Deoxy-5-fluorouridine + Ammonium  (cytosol)
   Genes: CJMHH2_RS06105

7. formaldehyde:NAD+ oxidoreductase (mycothiol-formylating)
   formaldehyde + Mycothiol + NAD+ ⇌ H+ + NADH + S-Formylmycothiol  (cytosol)
   Genes: CJMHH2_RS02720 or WP_002852931.1

8. ATP:5-fluorodeoxyuridine 5-phosphotransferase
   5-Fluorodeoxyuridine + ATP ⇌ 5-Fluorodeoxyuridine monophosphate + ADP  (cytosol)
   Genes: WP_002864208.1

9. 5-fluorouridine monophosphate:diphosphate phospho-alpha-D-ribosyl-transferase
   5-Fluorouracil + H+ + 5-Phospho-alpha-D-ribose 1-diphosphate ⇌ 5-Fluorouridine monophosphate + Diphosphate  (cytosol)
   Genes: WP_002851896.1 or CJMHH2_RS08980

10. ATP:guanidinoethyyl-methyl-phosphate phosphotransferase
   ATP + Guanidinoethyl methyl phosphate ⇌ ADP + H+ + N-Phosphoguanidinoethyl methyl phosphate  (cytosol)
   Genes: CJMHH2_RS08875 or WP_002860421.1

11. Trichloroethanol:NAD+ Oxidoreductase, EC 1.1.1.1
   Chloral Hydrate + H+ + NADH → Trichloroethanol + H2O + NAD+  (cytosol)
   Genes: CJMHH2_RS00175 or WP_002864264.1

12. 4-Hydroxymethylsalicylaldehyde: NAD+ Oxidoreductase
   2-Hydroxy-4-hydroxymethyl-benzaldehyde + H2O + NAD+ ⇌ 4-Hydroxymethylsalicylate + 2 H+ + NADH  (cytosol)
   Genes: WP_002852931.1 or CJMHH2_RS02720

13. 1-Hydroxy-2-naphthaldehyde: NAD+ Oxidoreductase
   1-Hydroxy-2-naphthaldehyde + H2O + NAD+ ⇌ 1-Hydroxy-2-naphthoate + 2 H+ + NADH  (cytosol)
   Genes: WP_002852931.1 or CJMHH2_RS02720

14. 4-hydroxy-5-phenyltetrahydro-1,3-oxazin-2-one:NAD+ oxidoreductase
   4-Hydroxy-5-phenyltetrahydro-1,3-oxazin-2-one + NAD+ ⇌ 5-Phenyl-1,3-oxazinane-2,4-dione + H+ + NADH  (cytosol)
   Genes: CJMHH2_RS00175 or WP_002864264.1

15. ATP:5-methyldeoxycytidine-5-phosphate phosphotransferase
   ATP + Deoxy-5-methylcytidylate ⇌ 5-Methyldeoxycytidine diphosphate + ADP  (cytosol)
   Genes: WP_002858454.1

16. 3-Methylsalicylaldehyde: NAD+ Oxidoreductase
   H2O + 2-Hydroxy-3-methylbenzaldehyde + NAD+ ⇌ 3-Methylsalicylate + 2 H+ + NADH  (cytosol)
   Genes: CJMHH2_RS02720 or WP_002852931.1

17. 1-Naphthaldehyde: NAD+ Oxidoreductase
   1-Naphthaldehyde + H2O + NAD+ ⇌ alpha-Naphthoic acid + 2 H+ + NADH  (cytosol)
   Genes: WP_002852931.1 or CJMHH2_RS02720

18. 2-Naphthaldehyde: NAD+ Oxidoreductase
   2-Naphthaldehyde + H2O + NAD+ ⇌ beta-Naphthoic acid + 2 H+ + NADH  (cytosol)
   Genes: WP_002852931.1 or CJMHH2_RS02720

19. Penicillin hydrolase
   H2O + Penicillin ⇌ H+ + Penicilloic acid  (cytosol)
   Genes: CJMHH2_RS05610

20. Pentanamide amidohydrolase
   H2O + Pentanamide ⇌ Valeric Acid + Ammonium  (cytosol)
   Genes: WP_002858255.1 or WP_002851148.1

21. Penicillin G Hydrolase
   H2O + Penicillin G → Benzylpenicilloic acid + H+  (cytosol)
   Genes: CJMHH2_RS05610

22. 2-phenyl-1,3-propanediol monocarbamate:NAD+ oxidoreductase
   2-Phenyl-1,3-propanediol monocarbamate + NAD+ ⇌ 3-Carbamoyl-2-phenylpropionaldehyde + H+ + NADH  (cytosol)
   Genes: WP_002864264.1 or CJMHH2_RS00175

23. trans-3-Chloro-2-propene-1-ol:NAD+ oxidoreductase
   NAD+ + trans-3-Chloro-2-propene-1-ol ⇌ H+ + NADH + trans-3-Chloroallyl aldehyde  (cytosol)
   Genes: WP_002864264.1 or CJMHH2_RS00175

24. 6-thioinosine 5-monophosphate:NAD+ oxidoreductase
   6-Thioinosine 5-monophosphate + H2O + NAD+ ⇌ 6-Thioxanthine 5-monophosphate + H+ + NADH  (cytosol)
   Genes: WP_002856408.1

25. ATP:viomycin O-phosphotransferase
   ATP + Viomycin ⇌ ADP + H+ + O-Phosphoviomycin  (cytosol)
   Genes: WP_002851707.1 or CJMHH2_RS09645

Subsystem: Xenobiotics metabolism